One subsystem of Path2Models BMID000000141415, a genome-scale metabolic model of Vibrio harveyi (strain ATCC BAA-1116 / BB120): 8 reactions and 18 genes.
The model assigns no subsystems; reactions are grouped by the KEGG pathway of their KEGG reaction, so a group may be only a fragment of its pathway. Arrows are two-way because the pipeline did not curate directions.

- H2O + L-alanine zwitterion + NAD(+) <=> H(+) + NADH(2-) + NH4(+) + pyruvate in the intracellular. L-Alanine:NAD+ oxidoreductase (deaminating) (EC 1.4.1.1), encoded by VIBHAR_01795 or VIBHAR_01427 or VIBHAR_03710 or MetaCyc_GJCH_1785_MONOMER. KEGG R00396.
- H2O + NAD(+) + L-glutamate <=> H(+) + NADH(2-) + NH4(+) + 2-oxoglutarate in the intracellular. L-glutamate:NAD+ oxidoreductase (deaminating) (EC 1.4.1.2, 1.4.1.3, 1.4.1.4), encoded by VIBHAR_02342 or VIBHAR_00925 or VIBHAR_00926 or VIBHAR_00927 or VIBHAR_00928 or VIBHAR_05719. KEGG R00243.
- CO(2) + ammonioacetaldehyde + succinate(2-) + HSO(3)(-) <=> 2-oxoglutarate + taurine + dioxygen in the intracellular. Taurine, 2-oxoglutarate:O2 oxidoreductase (sulfite-forming) (EC 1.14.11.17), encoded by VIBHAR_02787. KEGG R05320.
- H(+) + L-cysteate(1-) <=> CO(2) + taurine in the intracellular. 3-Sulfo-L-alanine carboxy-lyase (taurine-forming) (EC 4.1.1.-, 4.1.1.15, 4.1.1.29), encoded by VIBHAR_02632 or VIBHAR_03063. KEGG R01682.
- H(+) + 3-sulfino-L-alanine <=> CO(2) + hypotaurine zwitterion in the intracellular. 3-Sulfino-L-alanine carboxy-lyase (EC 4.1.1.15, 4.1.1.29), encoded by VIBHAR_02632 or VIBHAR_03063. KEGG R02466.
- taurine + (5-L-Glutamyl)-peptide <=> a peptide + 5-Glutamyl-taurine in the intracellular. (5-L-glutamyl)-peptide:taurine 5-glutamyltransferase (EC 2.3.2.2), encoded by VIBHAR_00348. KEGG R01687.
- CoA + acetyl phosphate(2-) <=> acetyl-CoA(4-) + phosphate in the intracellular. acetyl-CoA:phosphate acetyltransferase (EC 2.3.1.8), encoded by VIBHAR_02943 or MetaCyc_GJCH_2933_MONOMER. KEGG R00230.
- acetyl phosphate(2-) + ADP <=> acetate + ATP in the intracellular. ATP:acetate phosphotransferase (EC 2.7.2.1, 2.7.2.15), encoded by VIBHAR_02942 or MetaCyc_GJCH_2932_MONOMER. KEGG R00315.

Subsystem: Taurine and hypotaurine metabolism